pyruvate fermentation to hexanol (engineered) in an organism or community that the file does not name
Subsystem of DF (cumbof/muODE), a genome-scale metabolic model of an organism or community that the file does not name. It holds 3 reactions and 2 genes.

1. pyruvate ferredoxin oxidoreductase (rxn05938_c0), EC 1.2.7.1
   H+ + CO2 + Acetyl-CoA + 2 Reducedferredoxin <=> Pyruvate + CoA + 2 Oxidizedferredoxin  (cytosol)
   Genes: CP102279_1_759 and CP102279_1_760

2. PDH2 (rxn10951_c0), EC 1.2.7.1
   2 H+ + Pyruvate + FMN + CoA => CO2 + Acetyl-CoA + FMNH2  (cytosol)
   Genes: CP102279_1_759 and CP102279_1_760

3. 2-oxobutanoate:ferredoxin 2-oxidoreductase (CoA-propionylating) (rxn05940_c0), EC 1.2.7.1
   CoA + 2-Oxobutyrate + 2 Oxidizedferredoxin => H+ + CO2 + Propionyl-CoA + 2 Reducedferredoxin  (cytosol)
   Genes: CP102279_1_759 and CP102279_1_760